Path2Models BMID000000141240: Cysteine and methionine metabolism
Organism: Moorella thermoacetica (strain ATCC 39073)
31 reactions and 52 genes.
The model assigns no subsystems; reactions are grouped by the KEGG pathway of their KEGG reaction, so a group may be only a fragment of its pathway. Arrows are two-way because the pipeline did not curate directions.

1. ATP:L-aspartate 4-phosphotransferase, EC 2.7.2.4
   ATP + L-aspartate(1-) <=> 4-phosphonato-L-aspartic acid(2-) + ADP  (intracellular)
   Genes: Moth_1067 or Moth_1304 or MetaCyc_GH0A_1107_MONOMER or MetaCyc_GH0A_1358_MONOMER
   KEGG R00480

2. L-Aspartate-4-semialdehyde:NADP+ oxidoreductase (phosphorylating), EC 1.2.1.11
   H(+) + 4-phosphonato-L-aspartic acid(2-) + NADPH <=> L-aspartate 4-semialdehyde + NADP(+) + phosphate  (intracellular)
   Genes: Moth_1066 or MetaCyc_GH0A_1106_MONOMER
   KEGG R02291

3. L-Homoserine:NAD+ oxidoreductase, EC 1.1.1.3
   H(+) + NADH(2-) + L-aspartate 4-semialdehyde <=> L-homoserine zwitterion + NAD(+)  (intracellular)
   Genes: Moth_1307
   KEGG R01773

4. L-homoserine:NADP+ oxidoreductase, EC 1.1.1.3
   H(+) + L-aspartate 4-semialdehyde + NADPH <=> L-homoserine zwitterion + NADP(+)  (intracellular)
   Genes: Moth_1307 or MetaCyc_GH0A_1361_MONOMER
   KEGG R01775

5. Acetyl-CoA:L-homoserine O-acetyltransferase, EC 2.3.1.31
   CoA + O-acetyl-L-homoserine zwitterion <=> acetyl-CoA(4-) + L-homoserine zwitterion  (intracellular)
   Genes: Moth_1308 or MetaCyc_GH0A_1362_MONOMER
   KEGG R01776

6. acetyl-CoA:L-serine O-acetyltransferase, EC 2.3.1.30
   CoA + O-acetyl-L-serine zwitterion <=> acetyl-CoA(4-) + L-serine  (intracellular)
   Genes: Moth_2485 or MetaCyc_GH0A_2574_MONOMER
   KEGG R00586

7. L-Serine hydro-lyase, EC 4.3.1.17
   2-aminoacrylic acid + H2O <=> L-serine  (intracellular)
   Genes: Moth_1946 or Moth_1947
   KEGG R00590

8. 3-Mercaptolactate:NAD+ oxidoreductase, EC 1.1.1.27
   H(+) + NADH(2-) + 3-mercaptopyruvate <=> NAD(+) + 3-Mercaptolactate  (intracellular)
   Genes: Moth_1826
   KEGG R03104

9. 5-Methylthio-5-deoxy-D-ribose-1-phosphate ketol-isomerase, EC 5.3.1.23
   S-methyl-5-thio-alpha-D-ribose 1-phosphate(2-) <=> S-methyl-5-thio-D-ribulose 1-phosphate(2-)  (intracellular)
   Genes: Moth_0703 or MetaCyc_GH0A_739_MONOMER
   KEGG R04420

10. S-methyl-5'-thioadenosine:phosphate S-methyl-5-thio-alpha-D-ribosyl-transferase, EC 2.4.2.28
   adenine + S-methyl-5-thio-alpha-D-ribose 1-phosphate(2-) <=> 5'-S-methyl-5'-thioadenosine + phosphate  (intracellular)
   Genes: Moth_0705 or MetaCyc_GH0A_741_MONOMER
   KEGG R01402

11. S-adenosylmethioninamine:putrescine 3-aminopropyltransferase, EC 2.5.1.16
   H(+) + spermidine(3+) + 5'-S-methyl-5'-thioadenosine <=> putrescine + S-adenosylmethioninaminium  (intracellular)
   Genes: Moth_1816 or MetaCyc_GH0A_1884_MONOMER
   KEGG R01920

12. S-adenosyl-L-methionine carboxy-lyase [(5-deoxy-5-adenosyl)(3-aminopropyl)methylsulfonium-forming], EC 4.1.1.50
   H(+) + S-adenosyl-L-methionine <=> CO(2) + S-adenosylmethioninaminium  (intracellular)
   Genes: Moth_1282 or MetaCyc_GH0A_1335_MONOMER
   KEGG R00178

13. S-adenosylmethioninamine:spermidine 3-aminopropyltransferase, EC 2.5.1.16, 2.5.1.22
   H(+) + 5'-S-methyl-5'-thioadenosine + spermine(4+) <=> spermidine(3+) + S-adenosylmethioninaminium  (intracellular)
   Genes: Moth_1816
   KEGG R02869

14. L-cystathionine L-homocysteine-lyase (deaminating; pyruvate-forming), EC 4.4.1.8
   H2O + L-cystathionine dizwitterion <=> homocysteine zwitterion + NH4(+) + pyruvate  (intracellular)
   Genes: Moth_1990 or MetaCyc_GH0A_2066_MONOMER
   KEGG R01286

15. 5-Methyltetrahydrofolate:L-homocysteine S-methyltransferase, EC 2.1.1.13, 2.1.1.14
   L-methionine zwitterion + (6S)-5,6,7,8-tetrahydrofolate <=> homocysteine zwitterion + 5-methyltetrahydrofolate(2-)  (intracellular)
   Genes: Moth_0385 or Moth_0387 or Moth_1207 or Moth_1208 or Moth_1316 or Moth_1318 or Moth_2115 or MetaCyc_GH0A_405_MONOMER or MetaCyc_GH0A_407_MONOMER or MetaCyc_GH0A_1255_MONOMER or MetaCyc_GH0A_1256_MONOMER or MetaCyc_GH0A_1371_MONOMER or MetaCyc_GH0A_1373_MONOMER or MetaCyc_GH0A_2194_MONOMER
   KEGG R00946

16. S-Adenosyl-L-homocysteine hydrolase, EC 3.3.1.1
   S-adenosyl-L-homocysteine + H2O <=> homocysteine zwitterion + adenosine  (intracellular)
   Genes: Moth_0706 or MetaCyc_GH0A_742_MONOMER
   KEGG R00192

17. O-acetyl-L-homoserine:hydrogen sulfide S-(3-amino-3-carboxypropyl)transferase, EC 2.5.1.49, 4.2.99.10, 4.2.99.8
   O-acetyl-L-homoserine zwitterion + hydrogen sulfide <=> homocysteine zwitterion + acetate  (intracellular)
   Genes: Moth_1309 or MetaCyc_GH0A_1363_MONOMER
   KEGG R01287

18. O3-acetyl-L-serine:hydrogen-sulfide 2-amino-2-carboxyethyltransferase, EC 2.5.1.47, 2.5.1.49, 2.5.1.65, 4.2.99.8
   acetate + L-cysteine zwitterion <=> O-acetyl-L-serine zwitterion + hydrogen sulfide  (intracellular)
   Genes: Moth_1706 or Moth_1971 or MetaCyc_GH0A_1766_MONOMER or MetaCyc_GH0A_2046_MONOMER or MetaCyc_GH0A_2065_MONOMER
   KEGG R00897

19. O3-Acetyl-L-serine acetate-lyase (adding hydrogen sulfide), EC 2.5.1.47, 2.5.1.48
   H(+) + S-sulfo-L-cysteine + acetate <=> trioxidosulfanidosulfate(1-) + O-acetyl-L-serine zwitterion  (intracellular)
   Genes: MetaCyc_GH0A_1766_MONOMER or MetaCyc_GH0A_2046_MONOMER or MetaCyc_GH0A_2065_MONOMER
   KEGG R03132

20. O-acetyl-L-homoserine acetate-lyase (L-homocysteine forming), EC 2.5.1.49
   H(+) + thioredoxin + trioxidosulfanidosulfate(1-) + O-acetyl-L-homoserine zwitterion <=> homocysteine zwitterion + thioredoxin disulfide + acetate + HSO(3)(-)  (intracellular)
   Genes: Moth_1309
   KEGG R02026

21. S-Adenosyl-L-methionine:L-homocysteine S-methyltransferase, EC 2.1.1.-, 2.1.1.10
   H(+) + S-adenosyl-L-homocysteine + L-methionine zwitterion <=> homocysteine zwitterion + S-adenosyl-L-methionine  (intracellular)
   Genes: Moth_0385 or Moth_0387 or Moth_1207 or Moth_1208 or Moth_1316 or Moth_1318 or Moth_2115
   KEGG R00650

22. ATP:L-methionine S-adenosyltransferase, EC 2.5.1.6
   H2O + ATP + L-methionine zwitterion <=> diphosphate(3-) + S-adenosyl-L-methionine + phosphate  (intracellular)
   Genes: Moth_0894 or MetaCyc_GH0A_930_MONOMER
   KEGG R00177

23. Trimethylaminoacetate:L-homosysteine S-methyltransferase, EC 2.1.1.5
   homocysteine zwitterion + betaine <=> N,N-dimethylglycine zwitterion + L-methionine zwitterion  (intracellular)
   Genes: Moth_0385 or Moth_0387 or Moth_1207 or Moth_1208 or Moth_1316 or Moth_1318 or Moth_2115
   KEGG R02821

24. 5-Methyltetrahydropteroyltri-L-glutamate:L-homocysteine S-methyltransferase, EC 2.1.1.14
   homocysteine zwitterion + 5-methyltetrahydropteroyltri-L-glutamate(4-) <=> tetrahydropteroyltri-L-glutamate(4-) + L-methionine zwitterion  (intracellular)
   Genes: Moth_0385 or Moth_0387 or Moth_1207 or Moth_1208 or Moth_1316 or Moth_1318 or Moth_2115
   KEGG R04405

25. L-Cysteine hydrogen-sulfide-lyase (deaminating; pyruvate-forming), EC 4.1.99.1, 4.4.1.1, 4.4.1.8
   H2O + L-cysteine zwitterion <=> H(+) + NH4(+) + pyruvate + hydrogen sulfide  (intracellular)
   Genes: Moth_1990
   KEGG R00782

26. L-Cystine L-Cysteine-lyase (deaminating), EC 4.4.1.1, 4.4.1.8
   H2O + L-cystine zwitterion <=> NH4(+) + pyruvate + 3-disulfanyl-L-alanine zwitterion  (intracellular)
   Genes: Moth_1990
   KEGG R02408

27. L-cysteate:2-oxoglutarate aminotransferase, EC 2.6.1.1
   2-oxoglutarate + L-cysteate(1-) <=> 3-sulfonatopyruvate(2-) + L-glutamate  (intracellular)
   Genes: Moth_1490 or MetaCyc_GH0A_1548_MONOMER
   KEGG R02433

28. 3-sulfino-L-alanine:2-oxoglutarate aminotransferase, EC 2.6.1.-, 2.6.1.1
   2-oxoglutarate + 3-sulfino-L-alanine <=> 3-sulfinyl-pyruvate + L-glutamate  (intracellular)
   Genes: Moth_1490
   KEGG R02619

29. L-Cysteine:2-oxoglutarate aminotransferase, EC 2.6.1.1, 2.6.1.3
   2-oxoglutarate + L-cysteine zwitterion <=> 3-mercaptopyruvate + L-glutamate  (intracellular)
   Genes: Moth_1490
   KEGG R00895

30. L-cysteine:2-oxoglutarate aminotransferase, EC 2.6.1.1
   2-oxoglutarate + L-cysteine zwitterion <=> 3-mercaptopyruvate + glutamate(1-)  (intracellular)
   Genes: Moth_1490
   KEGG R00896

31. O-Succinyl-L-homoserine succinate-lyase (adding cysteine), EC 2.5.1.48, 4.2.99.9
   H(+) + succinate(2-) + L-cystathionine dizwitterion <=> L-cysteine zwitterion + O-succinyl-L-homoserinate(1-)  (intracellular)
   Genes: MetaCyc_GH0A_2066_MONOMER
   KEGG R03260

Genes: Moth_1067, Moth_1304, MetaCyc_GH0A_1107_MONOMER, MetaCyc_GH0A_1358_MONOMER, Moth_1066, MetaCyc_GH0A_1106_MONOMER, Moth_1307, MetaCyc_GH0A_1361_MONOMER, Moth_0703, MetaCyc_GH0A_739_MONOMER, Moth_0705, MetaCyc_GH0A_741_MONOMER, Moth_1816, MetaCyc_GH0A_1884_MONOMER, Moth_1282, MetaCyc_GH0A_1335_MONOMER, Moth_0385, Moth_0387, Moth_1207, Moth_1208, Moth_1316, Moth_1318, Moth_2115, MetaCyc_GH0A_405_MONOMER, MetaCyc_GH0A_407_MONOMER, MetaCyc_GH0A_1255_MONOMER, MetaCyc_GH0A_1256_MONOMER, MetaCyc_GH0A_1371_MONOMER, MetaCyc_GH0A_1373_MONOMER, MetaCyc_GH0A_2194_MONOMER, Moth_1990, MetaCyc_GH0A_2066_MONOMER, Moth_0894, MetaCyc_GH0A_930_MONOMER, Moth_0706, MetaCyc_GH0A_742_MONOMER, Moth_1706, Moth_1971, MetaCyc_GH0A_1766_MONOMER, MetaCyc_GH0A_2046_MONOMER, MetaCyc_GH0A_2065_MONOMER, Moth_2485, MetaCyc_GH0A_2574_MONOMER, Moth_1946, Moth_1947, Moth_1490, MetaCyc_GH0A_1548_MONOMER, Moth_1826, Moth_1308, MetaCyc_GH0A_1362_MONOMER, Moth_1309, MetaCyc_GH0A_1363_MONOMER